Transport, ABC system in an organism or community that the file does not name
Subsystem of SRR9275409.asm1 (Gibbons-Lab/2021_microbiome_course_data), a genome-scale metabolic model of an organism or community that the file does not name. It holds 3 reactions and 2 genes.
The model file names no subsystems; reactions are grouped by the subsystem or pathway that their identifiers have in BiGG, VMH, KEGG or MetaCyc, so a group may be only a fragment of its pathway.

1. GABA transport via ABC system  periplasm
   4-Aminobutanoate [periplasm] + ATP [cytosol] + H2O [cytosol] -> 4-Aminobutanoate [cytosol] + ADP [cytosol] + H+ [cytosol] + Phosphate [cytosol]
   Genes: k141_105_13

2. Carnosine transport via ABC system  periplasm
   ATP [cytosol] + L-Carnosine [periplasm] + H2O [cytosol] -> ADP [cytosol] + L-Carnosine [cytosol] + H+ [cytosol] + Phosphate [cytosol]

3. Phenylacetaldehyde transport via ABC system  periplasm
   ATP [cytosol] + H2O [cytosol] + Phenylacetaldehyde [periplasm] -> ADP [cytosol] + H+ [cytosol] + Phenylacetaldehyde [cytosol] + Phosphate [cytosol]
   Genes: k141_88_108

Genes: k141_105_13, k141_88_108